One subsystem of Path2Models BMID000000142109, a genome-scale metabolic model of Bordetella pertussis (strain ATCC 9797 / DSM 5571 / NCTC 10739 / 18323): 22 reactions and 16 genes.
The model assigns no subsystems; reactions are grouped by the KEGG pathway of their KEGG reaction, so a group may be only a fragment of its pathway. Arrows are two-way because the pipeline did not curate directions.

1. S-adenosyl-L-methionine:3-(all-trans-octaprenyl)benzene-1,2-diol 2-O-methyltransferase, EC 2.1.1.222, 2.1.1.64
   H(+) + 2-methoxy-6-(all-trans-octaprenyl)phenol + S-adenosyl-L-homocysteine <=> S-adenosyl-L-methionine + 3-(all-trans-octaprenyl)benzene-1,2-diol  (intracellular)
   Genes: BN118_1281

2. R04987, EC 1.14.13.-
   3-(all-trans-octaprenyl)benzene-1,2-diol + H2O + NADP(+) <=> H(+) + 2-octaprenylphenol + dioxygen + NADPH  (intracellular)
   Genes: BN118_0517

3. 3-octaprenyl-4-hydroxybenzoate carboxy-lyase, EC 4.1.1.-
   H(+) + 4-hydroxy-3-octaprenylbenzoate <=> CO(2) + 2-octaprenylphenol  (intracellular)
   Genes: BN118_2485 or BN118_3025

4. 4-hydroxy-3-polyprenylbenzoate carboxy-lyase, EC 4.1.1.-
   H(+) + 4-Hydroxy-3-polyprenylbenzoate <=> CO(2) + 2-Polyprenylphenol  (intracellular)
   Genes: BN118_2485 or BN118_3025

5. 2-polyprenylphenol,NADPH:oxygen oxidoreductase (6-hydroxylating)
   H2O + NADP(+) + 2-Polyprenyl-6-hydroxyphenol <=> H(+) + dioxygen + 2-Polyprenylphenol + NADPH  (intracellular)
   Genes: BN118_0517

6. 4-Hydroxyphenylpyruvate:oxygen oxidoreductase (hydroxylating,decarboxylating), EC 1.13.11.27
   CO(2) + homogentisate <=> 3-(4-hydroxyphenyl)pyruvate + dioxygen  (intracellular)
   Genes: BN118_3160

7. L-tyrosine:2-oxoglutarate aminotransferase, EC 2.6.1.1, 2.6.1.5, 2.6.1.57, 2.6.1.9
   2-oxoglutarate + L-tyrosine zwitterion <=> 3-(4-hydroxyphenyl)pyruvate + L-glutamate  (intracellular)
   Genes: BN118_1889 or BN118_1732 or BN118_3566 or BN118_1658 or BN118_3081

8. R08775, EC 1.14.13.-
   H2O + NADP(+) + 2-Polyprenyl-3-methyl-5-hydroxy-6-methoxy-1,4-benzoquinone <=> H(+) + dioxygen + NADPH + 2-Polyprenyl-3-methyl-6-methoxy-1,4-benzoquinone  (intracellular)
   Genes: BN118_2817

9. R08774, EC 2.1.1.201
   S-adenosyl-L-homocysteine + 2-Polyprenyl-3-methyl-6-methoxy-1,4-benzoquinone <=> S-adenosyl-L-methionine + 2-Polyprenyl-6-methoxy-1,4-benzoquinone  (intracellular)
   Genes: BN118_0520

10. R08773, EC 1.14.13.-
   H2O + 2-Polyprenyl-6-methoxy-1,4-benzoquinone <=> dioxygen + 2-Polyprenyl-6-methoxyphenol  (intracellular)
   Genes: BN118_3676

11. S-adenosyl-L-methionine:3-polyprenylcatechol 1-O-methyltransferase, EC 2.1.1.222
   H(+) + S-adenosyl-L-homocysteine + 2-Polyprenyl-6-methoxyphenol <=> S-adenosyl-L-methionine + 2-Polyprenyl-6-hydroxyphenol  (intracellular)
   Genes: BN118_1281

12. R08781, EC 2.1.1.114, 2.1.1.64
   S-adenosyl-L-homocysteine + Ubiquinone <=> S-adenosyl-L-methionine + 2-Polyprenyl-3-methyl-5-hydroxy-6-methoxy-1,4-benzoquinone  (intracellular)
   Genes: BN118_1281

13. R05614, EC 2.1.1.64
   H(+) + S-adenosyl-L-homocysteine + Ubiquinone-8 <=> S-adenosyl-L-methionine + 5-hydroxy-6-methoxy-3-methyl-2-octaprenyl-1,4-benzoquinone  (intracellular)
   Genes: BN118_1281

14. R06859, EC 2.1.1.163
   H(+) + Phylloquinone + S-adenosyl-L-homocysteine <=> S-adenosyl-L-methionine + demethylphylloquinone  (intracellular)
   Genes: BN118_0520

15. S-adenosyl-L-methione:demethylmenaquinone methyltransferase, EC 2.1.1.163
   H(+) + S-adenosyl-L-homocysteine + Menaquinone <=> S-adenosyl-L-methionine + 2-Demethylmenaquinone  (intracellular)
   Genes: BN118_0520

16. methyltransferase, EC 2.1.1.163, 2.1.1.201
   H(+) + S-adenosyl-L-homocysteine + 2-Octaprenyl-3-methyl-6-methoxy-1,4-benzoquinone <=> S-adenosyl-L-methionine + 6-methoxy-2-octaprenyl-1,4-benzoquinone  (intracellular)
   Genes: BN118_0520

17. R04989, EC 1.14.13.-
   2-methoxy-6-(all-trans-octaprenyl)phenol + dioxygen + NADPH <=> 6-methoxy-2-octaprenyl-1,4-benzoquinone + H2O + NADP(+)  (intracellular)
   Genes: BN118_3676

18. R04984, EC 1.14.13.-
   H(+) + H2O + NADP(+) + 2-Hexaprenyl-3-methyl-5-hydroxy-6-methoxy-1,4-benzoquinone <=> H(+) + dioxygen + NADPH + 2-Hexaprenyl-3-methyl-6-methoxy-1,4-benzoquinone  (intracellular)
   Genes: BN118_2817

19. 4-Hydroxybenzoyl-CoA hydrolase, EC 3.1.2.23
   H2O + 4-hydroxybenzoyl-CoA(4-) <=> H(+) + CoA + 4-hydroxybenzoate  (intracellular)
   Genes: BN118_0335

20. chorismate pyruvate-lyase (4-hydroxybenzoate-forming), EC 4.1.3.40
   4-hydroxybenzoate + pyruvate <=> chorismate(2-)  (intracellular)
   Genes: BN118_1320

21. Polyisopentenylpyrolinate:4-hydroxybenzoate nonaprenyltransferase, EC 2.5.1.-, 2.5.1.39
   H(+) + diphosphate(3-) + 4-Hydroxy-3-polyprenylbenzoate <=> 4-hydroxybenzoate + all-trans-Polyprenyl diphosphate  (intracellular)
   Genes: BN118_2939

22. all-trans-octaprenyl-diphosphate:4-hydroxybenzoate 3-octaprenyltransferase, EC 2.5.1.-, 2.5.1.39
   4-hydroxybenzoate + all-trans-Octaprenyl diphosphate <=> diphosphate(3-) + 4-hydroxy-3-octaprenylbenzoate  (intracellular)
   Genes: BN118_2939

Subsystem: Ubiquinone and other terpenoid-quinone biosynthesis